One subsystem of blankName (saracardoso/Metabolic_Models), a genome-scale metabolic model of Homo sapiens: 45 reactions and 55 genes.

1. MAR06426, EC 1.14.13.30
   alpha-tocotrienol + H+ + NADPH + O2 -> 13-hydroxy-alpha-tocotrienol + H2O + NADP+  (cytosol)
   Genes: CYP4F11 or CYP4F22 or CYP4F2 or CYP4F8 or CYP4F3
   Evidence: PMID 11997390, 10191290, 12368403, 11997390, 10191290, 12368403

2. MAR06428, EC 1.14.13.30
   13-hydroxy-alpha-tocotrienol + H+ + 2 NADPH + 2 O2 -> 13-carboxy-alpha-tocotrienol + 3 H2O + 2 NADP+  (cytosol)
   Genes: CYP4F11 or CYP4F22 or CYP4F2 or CYP4F8 or CYP4F3
   Evidence: PMID 10191290, 11997390, 12368403, 11997390, 12368403, 10191290

3. MAR06427, EC 1.14.13.30
   alpha-tocotrienol + H+ + NADPH + O2 -> 13-hydroxy-alpha-tocotrienol + H2O + NADP+  (endoplasmic reticulum)
   Genes: CYP4F11 or CYP4F22 or CYP4F2 or CYP4F8 or CYP4F3
   Evidence: PMID 11997390, 10191290, 12368403, 11997390, 10191290, 12368403 Closed in the default model.

4. MAR06429, EC 1.14.13.30
   13-hydroxy-alpha-tocotrienol + H+ + 2 NADPH + 2 O2 -> 13-carboxy-alpha-tocotrienol + 3 H2O + 2 NADP+  (endoplasmic reticulum)
   Genes: CYP4F11 or CYP4F22 or CYP4F2 or CYP4F8 or CYP4F3
   Evidence: PMID 10191290, 11997390, 12368403, 11997390, 12368403, 10191290 Closed in the default model.

5. MAR06432, EC 1.1.1.35, 1.3.3.6, 2.3.1.154, 2.3.1.16, 3.1.2.2, 4.2.1.17, 5.1.99.4, 6.2.1.-
   13-carboxy-alpha-tocotrienol + ATP + CoA + 2 H2O + NAD+ -> 11-carboxy-alpha-tocotrienol + AMP + 2 H+ + NADH + PPi + propanoyl-CoA  (mitochondria)
   Genes: ACAA1 or HSD17B10 or HADHA or ACOX3 or ACOT7 or ACOT8 or ACOT2 or ECHS1 or SLC27A1 or HSD17B4 or BAAT or HADHB or HADH or SLC27A2 or SLC27A3 or AASDH or ACOX1 or ACSF2 or SLC27A4 or ACAA2 or ACSF3 or ACOT4 or ACOT1 or AMACR

6. MAR06433, EC 1.1.1.35, 1.3.1.34, 1.3.3.6, 2.3.1.16, 3.1.2.2, 3.1.2.27, 4.2.1.17, 5.1.99.4, 5.3.3.8, 6.2.1.-
   11-carboxy-alpha-tocotrienol + ATP + CoA + 2 H2O + NAD+ + O2 -> 9-carboxy-alpha-tocotrienol + acetyl-CoA + AMP + 2 H+ + H2O2 + NADH + PPi  (mitochondria)
   Genes: ACAA1 or HSD17B10 or HADHA or ACOX3 or ACOT7 or ACOT8 or DECR1 or ACOT2 or ECHS1 or SLC27A1 or HSD17B4 or BAAT or HADHB or HADH or SLC27A2 or SLC27A3 or AASDH or ACOX1 or ACSF2 or SLC27A4 or ACAA2 or ECI1 or ACSF3 or ACOT4 or ACOT1 or ECI2 or AMACR or DECR2

7. MAR06434
   9-carboxy-alpha-tocotrienol + ATP + CoA + 2 H2O + NAD+ -> 7-carboxy-alpha-tocotrienol + AMP + 2 H+ + NADH + PPi + propanoyl-CoA  (mitochondria)

8. MAR06435, EC 1.1.1.35, 1.3.1.34, 1.3.3.6, 2.3.1.16, 3.1.2.2, 3.1.2.27, 4.2.1.17, 5.1.99.4, 5.3.3.8, 6.2.1.-
   7-carboxy-alpha-tocotrienol + ATP + CoA + 2 H2O + O2 -> 5-carboxy-alpha-chromanol + acetyl-CoA + AMP + H+ + H2O2 + PPi  (mitochondria)
   Genes: ACAA1 or HSD17B10 or HADHA or ACOX3 or ACOT7 or ACOT8 or DECR1 or ACOT2 or ECHS1 or SLC27A1 or HSD17B4 or BAAT or HADHB or HADH or SLC27A2 or SLC27A3 or AASDH or ACOX1 or ACSF2 or SLC27A4 or ACAA2 or ECI1 or ACSF3 or ACOT4 or ACOT1 or ECI2 or AMACR or DECR2

9. MAR06436, EC 1.1.1.35, 1.3.3.6, 2.3.1.154, 2.3.1.16, 3.1.2.2, 4.2.1.17, 5.1.99.4, 6.2.1.-
   5-carboxy-alpha-chromanol + ATP + CoA + 2 H2O + NAD+ + O2 -> 3-carboxy-alpha-chromanol + AMP + 2 H+ + H2O2 + NADH + PPi + propanoyl-CoA  (mitochondria)
   Genes: ACAA1 or HSD17B10 or HADHA or ACOX3 or ACOT7 or ACOT8 or ACOT2 or ECHS1 or SLC27A1 or HSD17B4 or BAAT or HADHB or HADH or SLC27A2 or SLC27A3 or AASDH or ACOX1 or ACSF2 or SLC27A4 or ACAA2 or ACSF3 or ACOT4 or ACOT1 or AMACR

10. MAR06441, EC 1.14.13.30
   gamma-tocotrienol + H+ + NADPH + O2 -> 13-hydroxy-gamma-tocotrienol + H2O + NADP+  (cytosol)
   Genes: CYP4F11 or CYP4F22 or CYP4F2 or CYP4F8 or CYP4F3
   Evidence: PMID 11997390, 10191290, 12368403, 11997390, 10191290, 12368403

11. MAR06443, EC 1.14.13.30
   13-hydroxy-gamma-tocotrienol + H+ + 2 NADPH + 2 O2 -> 13-carboxy-gamma-tocotrienol + 3 H2O + 2 NADP+  (cytosol)
   Genes: CYP4F11 or CYP4F22 or CYP4F2 or CYP4F8 or CYP4F3
   Evidence: PMID 11997390, 10191290, 12368403, 11997390, 10191290, 12368403

12. MAR06442, EC 1.14.13.30
   gamma-tocotrienol + H+ + NADPH + O2 -> 13-hydroxy-gamma-tocotrienol + H2O + NADP+  (endoplasmic reticulum)
   Genes: CYP4F11 or CYP4F22 or CYP4F2 or CYP4F8 or CYP4F3
   Evidence: PMID 11997390, 10191290, 12368403, 11997390, 10191290, 12368403 Closed in the default model.

13. MAR06444, EC 1.14.13.30
   13-hydroxy-gamma-tocotrienol + H+ + 2 NADPH + 2 O2 -> 13-carboxy-gamma-tocotrienol + 3 H2O + 2 NADP+  (endoplasmic reticulum)
   Genes: CYP4F11 or CYP4F22 or CYP4F2 or CYP4F8 or CYP4F3
   Evidence: PMID 11997390, 10191290, 12368403, 11997390, 10191290, 12368403 Closed in the default model.

14. MAR06447
   13-carboxy-gamma-tocotrienol + ATP + CoA + 2 H2O + NAD+ -> 11-carboxy-gamma-tocotrienol + AMP + 2 H+ + NADH + PPi + propanoyl-CoA  (mitochondria)

15. MAR06448, EC 1.1.1.35, 1.3.1.34, 1.3.3.6, 2.3.1.16, 3.1.2.2, 3.1.2.27, 4.2.1.17, 5.1.99.4, 5.3.3.8, 6.2.1.-
   11-carboxy-gamma-tocotrienol + ATP + CoA + 2 H2O + NAD+ + O2 -> 9-carboxy-gamma-tocotrienol + acetyl-CoA + AMP + 2 H+ + H2O2 + NADH + PPi  (mitochondria)
   Genes: ACAA1 or HSD17B10 or HADHA or ACOX3 or ACOT7 or ACOT8 or DECR1 or ACOT2 or ECHS1 or SLC27A1 or HSD17B4 or BAAT or HADHB or HADH or SLC27A2 or SLC27A3 or AASDH or ACOX1 or ACSF2 or SLC27A4 or ACAA2 or ECI1 or ACSF3 or ACOT4 or ACOT1 or ECI2 or AMACR or DECR2

16. MAR06450, EC 1.1.1.35, 1.3.3.6, 2.3.1.154, 2.3.1.16, 3.1.2.2, 4.2.1.17, 5.1.99.4, 6.2.1.-
   9-carboxy-gamma-tocotrienol + ATP + CoA + 2 H2O + NAD+ -> 7-carboxy-gamma-tocotrienol + AMP + 2 H+ + NADH + PPi + propanoyl-CoA  (mitochondria)
   Genes: ACAA1 or HSD17B10 or HADHA or ACOX3 or ACOT7 or ACOT8 or ACOT2 or ECHS1 or SLC27A1 or HSD17B4 or BAAT or HADHB or HADH or SLC27A2 or SLC27A3 or AASDH or ACOX1 or ACSF2 or SLC27A4 or ACAA2 or ACSF3 or ACOT4 or ACOT1 or AMACR

17. MAR06451, EC 1.1.1.35, 1.3.1.34, 1.3.3.6, 2.3.1.16, 3.1.2.2, 3.1.2.27, 4.2.1.17, 5.1.99.4, 5.3.3.8, 6.2.1.-
   7-carboxy-gamma-tocotrienol + ATP + CoA + 2 H2O + O2 -> 5-carboxy-gamma-chromanol + acetyl-CoA + AMP + H+ + H2O2 + PPi  (mitochondria)
   Genes: ACAA1 or HSD17B10 or HADHA or ACOX3 or ACOT7 or ACOT8 or DECR1 or ACOT2 or ECHS1 or SLC27A1 or HSD17B4 or BAAT or HADHB or HADH or SLC27A2 or SLC27A3 or AASDH or ACOX1 or ACSF2 or SLC27A4 or ACAA2 or ECI1 or ACSF3 or ACOT4 or ACOT1 or ECI2 or AMACR or DECR2

18. MAR06453, EC 1.1.1.35, 1.3.3.6, 2.3.1.154, 2.3.1.16, 3.1.2.2, 4.2.1.17, 5.1.99.4, 6.2.1.-
   5-carboxy-gamma-chromanol + ATP + CoA + 2 H2O + NAD+ + O2 -> AMP + gamma-carboxyethyl-hydroxychroman + 2 H+ + H2O2 + NADH + PPi + propanoyl-CoA  (mitochondria)
   Genes: ACAA1 or HSD17B10 or HADHA or ACOX3 or ACOT7 or ACOT8 or ACOT2 or ECHS1 or SLC27A1 or HSD17B4 or BAAT or HADHB or HADH or SLC27A2 or SLC27A3 or AASDH or ACOX1 or ACSF2 or SLC27A4 or ACAA2 or ACSF3 or ACOT4 or ACOT1 or AMACR

19. MAR06459
   5-nitro-gamma-tocopherol <-> gamma-tocopheroxyl-radical + nitrite  (cytosol)
   Evidence: PMID 11890747, 9789014

20. MAR06456
   gamma-tocopheroxyl-radical + H+ <-> gamma-tocopherol  (cytosol)
   Evidence: PMID 9789014

21. MAR06460
   5-nitro-gamma-tocopherol + H2O <-> gamma-tocopherol + H+ + peroxynitrite  (cytosol)
   Evidence: PMID 11890747

22. MAR06464, EC 1.14.13.30
   gamma-tocopherol + H+ + NADPH + O2 -> 13-hydroxy-gamma-tocopherol + H2O + NADP+  (cytosol)
   Genes: CYP4F11 or CYP4F22 or CYP4F2 or CYP4F8 or CYP4F3
   Evidence: PMID 11997390

23. MAR06466, EC 1.14.13.30
   13-hydroxy-gamma-tocopherol + H+ + 2 NADPH + 2 O2 -> 13-carboxy-gamma-tocopherol + 3 H2O + 2 NADP+  (cytosol)
   Genes: CYP4F11 or CYP4F22 or CYP4F2 or CYP4F8 or CYP4F3
   Evidence: PMID 11997390

24. RE3636C, EC 1.3.3.6
   gamma-tocopheroxyl-radical + H2O -> 8alpha-hydroxy-gamma-tocopherone + H+  (cytosol)
   Evidence: PMID 10385606, 11722951, 9789014 Closed in the default model.

25. MAR06457
   8alpha-hydroxy-gamma-tocopherone -> gamma-tocopheroxyl-radical + hydroxide  (cytosol)
   Evidence: PMID 10385606, 9789014, 11722951 Closed in the default model.

26. MAR06465, EC 1.14.13.30
   gamma-tocopherol + H+ + NADPH + O2 -> 13-hydroxy-gamma-tocopherol + H2O + NADP+  (endoplasmic reticulum)
   Genes: CYP4F11 or CYP4F22 or CYP4F2 or CYP4F8 or CYP4F3
   Evidence: PMID 11997390 Closed in the default model.

27. MAR06467, EC 1.14.13.30
   13-hydroxy-gamma-tocopherol + H+ + 2 NADPH + 2 O2 -> 13-carboxy-gamma-tocopherol + 3 H2O + 2 NADP+  (endoplasmic reticulum)
   Genes: CYP4F11 or CYP4F22 or CYP4F2 or CYP4F8 or CYP4F3
   Evidence: PMID 11997390 Closed in the default model.

28. MAR06470
   13-carboxy-gamma-tocopherol + ATP + CoA + 2 H2O + NAD+ + O2 -> 11-carboxy-gamma-chromanol + AMP + 2 H+ + H2O2 + NADH + PPi + propanoyl-CoA  (mitochondria)

29. MAR06471, EC 1.1.1.35, 1.3.3.6, 2.3.1.154, 2.3.1.16, 3.1.2.2, 4.2.1.17, 5.1.99.4, 6.2.1.-
   11-carboxy-gamma-chromanol + ATP + CoA + 2 H2O + NAD+ + O2 -> 9-carboxy-gamma-chromanol + acetyl-CoA + AMP + 2 H+ + H2O2 + NADH + PPi  (mitochondria)
   Genes: ACAA1 or HSD17B10 or HADHA or ACOX3 or ACOT7 or ACOT8 or ACOT2 or ECHS1 or SLC27A1 or HSD17B4 or BAAT or HADHB or HADH or SLC27A2 or SLC27A3 or AASDH or ACOX1 or ACSF2 or SLC27A4 or ACAA2 or ACSF3 or ACOT4 or ACOT1 or AMACR

30. MAR06472, EC 1.1.1.35, 1.3.3.6, 2.3.1.154, 2.3.1.16, 3.1.2.2, 4.2.1.17, 5.1.99.4, 6.2.1.-
   9-carboxy-gamma-chromanol + ATP + CoA + 2 H2O + NAD+ + O2 -> 7-carboxy-gamma-chromanol + AMP + 2 H+ + H2O2 + NADH + PPi + propanoyl-CoA  (mitochondria)
   Genes: ACAA1 or HSD17B10 or HADHA or ACOX3 or ACOT7 or ACOT8 or ACOT2 or ECHS1 or SLC27A1 or HSD17B4 or BAAT or HADHB or HADH or SLC27A2 or SLC27A3 or AASDH or ACOX1 or ACSF2 or SLC27A4 or ACAA2 or ACSF3 or ACOT4 or ACOT1 or AMACR

31. MAR06473, EC 1.1.1.35, 1.3.3.6, 2.3.1.154, 2.3.1.16, 3.1.2.2, 4.2.1.17, 5.1.99.4, 6.2.1.-
   7-carboxy-gamma-chromanol + ATP + CoA + 2 H2O + NAD+ + O2 -> 5-carboxy-gamma-chromanol + acetyl-CoA + AMP + 2 H+ + H2O2 + NADH + PPi  (mitochondria)
   Genes: ACAA1 or HSD17B10 or HADHA or ACOX3 or ACOT7 or ACOT8 or ACOT2 or ECHS1 or SLC27A1 or HSD17B4 or BAAT or HADHB or HADH or SLC27A2 or SLC27A3 or AASDH or ACOX1 or ACSF2 or SLC27A4 or ACAA2 or ACSF3 or ACOT4 or ACOT1 or AMACR

32. MAR06476, EC 1.14.13.30
   alpha-tocopherol + H+ + NADPH + O2 -> 13-hydroxy-alpha-tocopherol + H2O + NADP+  (cytosol)
   Genes: CYP4F11 or CYP4F22 or CYP4F2 or CYP4F8 or CYP4F3
   Evidence: PMID 11997390

33. MAR06478, EC 1.14.13.30
   13-hydroxy-alpha-tocopherol + H+ + 2 NADPH + 2 O2 -> 13-carboxy-alpha-tocopherol + 3 H2O + 2 NADP+  (cytosol)
   Genes: CYP4F11 or CYP4F22 or CYP4F2 or CYP4F8 or CYP4F3
   Evidence: PMID 11997390

34. MAR06500
   alpha-tocopheryl hydroquinone [cytosol] + ubiquinone [mitochondria] -> alpha-tocopheryl quinone [cytosol] + ubiquinol [mitochondria]
   Evidence: PMID 9223282, 9223282 Closed in the default model.

35. MAR06477, EC 1.14.13.30
   alpha-tocopherol + H+ + NADPH + O2 -> 13-hydroxy-alpha-tocopherol + H2O + NADP+  (endoplasmic reticulum)
   Genes: CYP4F11 or CYP4F22 or CYP4F2 or CYP4F8 or CYP4F3
   Evidence: PMID 11997390 Closed in the default model.

36. MAR06479, EC 1.14.13.30
   13-hydroxy-alpha-tocopherol + H+ + 2 NADPH + 2 O2 -> 13-carboxy-alpha-tocopherol + 3 H2O + 2 NADP+  (endoplasmic reticulum)
   Genes: CYP4F11 or CYP4F22 or CYP4F2 or CYP4F8 or CYP4F3
   Evidence: PMID 11997390 Closed in the default model.

37. MAR06482
   13-carboxy-alpha-tocopherol + ATP + CoA + 2 H2O + NAD+ + O2 -> 11-carboxy-alpha-chromanol + AMP + 2 H+ + H2O2 + NADH + PPi + propanoyl-CoA  (mitochondria)

38. MAR06484, EC 1.1.1.35, 1.3.3.6, 2.3.1.154, 2.3.1.16, 3.1.2.2, 4.2.1.17, 5.1.99.4, 6.2.1.-
   11-carboxy-alpha-chromanol + ATP + CoA + 2 H2O + NAD+ + O2 -> 9-carboxy-alpha-chromanol + acetyl-CoA + AMP + 2 H+ + H2O2 + NADH + PPi  (mitochondria)
   Genes: ACAA1 or HSD17B10 or HADHA or ACOX3 or ACOT7 or ACOT8 or ACOT2 or ECHS1 or SLC27A1 or HSD17B4 or BAAT or HADHB or HADH or SLC27A2 or SLC27A3 or AASDH or ACOX1 or ACSF2 or SLC27A4 or ACAA2 or ACSF3 or ACOT4 or ACOT1 or AMACR

39. MAR06486, EC 1.1.1.35, 1.3.3.6, 2.3.1.154, 2.3.1.16, 3.1.2.2, 4.2.1.17, 5.1.99.4, 6.2.1.-
   9-carboxy-alpha-chromanol + ATP + CoA + 2 H2O + NAD+ + O2 -> 7-carboxy-alpha-chromanol + AMP + 2 H+ + H2O2 + NADH + PPi + propanoyl-CoA  (mitochondria)
   Genes: ACAA1 or HSD17B10 or HADHA or ACOX3 or ACOT7 or ACOT8 or ACOT2 or ECHS1 or SLC27A1 or HSD17B4 or BAAT or HADHB or HADH or SLC27A2 or SLC27A3 or AASDH or ACOX1 or ACSF2 or SLC27A4 or ACAA2 or ACSF3 or ACOT4 or ACOT1 or AMACR

40. MAR06488
   7-carboxy-alpha-chromanol + ATP + CoA + 2 H2O + NAD+ + O2 -> 5-carboxy-alpha-chromanol + acetyl-CoA + AMP + 2 H+ + H2O2 + NADH + PPi  (mitochondria)

41. RE2327C, EC 1.14.99.10
   alpha-tocopheryl hydroquinone + ubiquinone -> alpha-tocopheryl quinone + ubiquinol  (cytosol)
   Evidence: PMID 9223282 Closed in the default model.

42. MAR06490, EC 2.4.1.17
   gamma-carboxyethyl-hydroxychroman + UDP-glucuronate -> gamma-CEHC-glucuronide + UDP  (cytosol)
   Genes: UGT2B10 or UGT2A3 or UGT2B28 or UGT3A1 or UGT2B4 or UGT1A6 or UGT3A2 or UGT2B7 or UGT2A1 or UGT2B15 or UGT2B17 or UGT2B11 or UGT1A5 or UGT1A9 or UGT1A1 or UGT1A8 or UGT1A10 or UGT1A3 or UGT1A7 or UGT1A4
   Evidence: PMID 10191290 Closed in the default model.

43. MAR06492, EC 3.2.1.31
   gamma-CEHC-glucuronide + H2O <-> gamma-carboxyethyl-hydroxychroman + glucuronate + H+  (cytosol)
   Genes: KL or GUSB
   Evidence: PMID 10191290, 10191290

44. MAR06495, EC 2.4.1.17
   3-carboxy-alpha-chromanol + UDP-glucuronate -> alpha-CEHC-glucuronide + UDP  (cytosol)
   Genes: UGT2B10 or UGT2A3 or UGT2B28 or UGT3A1 or UGT2B4 or UGT1A6 or UGT3A2 or UGT2B7 or UGT2A1 or UGT2B15 or UGT2B17 or UGT2B11 or UGT1A5 or UGT1A9 or UGT1A1 or UGT1A8 or UGT1A10 or UGT1A3 or UGT1A7 or UGT1A4
   Evidence: PMID 10191290 Closed in the default model.

45. MAR06496, EC 3.2.1.31
   alpha-CEHC-glucuronide + H2O -> 3-carboxy-alpha-chromanol + glucuronate + H+  (cytosol)
   Genes: KL or GUSB
   Evidence: PMID 10191290, 11818531, 11087858, 10690708 Closed in the default model.

Subsystem: Vitamin E metabolism